humanGEM (SysBioChalmers/EnzymeConstrained_humanModels): Transport reactions (part 16 of 20)
Organism: Homo sapiens
4247 reactions and 635 genes.

3253. Transport of LeuAspLys, Extracellular
   H+ [extracellular] + Leucyl-Aspartyl-Lysine [extracellular] <=> H+ [cytosol] + Leucyl-Aspartyl-Lysine [cytosol]
   Genes: SLC15A1 or SLC15A2

3254. Transport of LeuLeuTrp, Extracellular
   H+ [extracellular] + Leucyl-Leucyl-Tryptophan [extracellular] <=> H+ [cytosol] + Leucyl-Leucyl-Tryptophan [cytosol]
   Genes: SLC15A1 or SLC15A2

3255. Transport of LeuPro, Extracellular
   H+ [extracellular] + Leucyl-Proline [extracellular] <=> H+ [cytosol] + Leucyl-Proline [cytosol]
   Genes: SLC15A1 or SLC15A2

3256. Transport of LeuProArg, Extracellular
   H+ [extracellular] + Leucyl-Prolyl-Arginine [extracellular] <=> H+ [cytosol] + Leucyl-Prolyl-Arginine [cytosol]
   Genes: SLC15A1 or SLC15A2

3257. Transport of LeuSerTrp, Extracellular
   H+ [extracellular] + Leucyl-Seryl-Tryptophan [extracellular] <=> H+ [cytosol] + Leucyl-Seryl-Tryptophan [cytosol]
   Genes: SLC15A1 or SLC15A2

3258. Transport of LeuTrp, Extracellular
   H+ [extracellular] + Leucyl-Tryptophan [extracellular] <=> H+ [cytosol] + Leucyl-Tryptophan [cytosol]
   Genes: SLC15A1 or SLC15A2

3259. Transport of LeuTrpArg, Extracellular
   H+ [extracellular] + Leucyl-Tryptophanyl-Arginine [extracellular] <=> H+ [cytosol] + Leucyl-Tryptophanyl-Arginine [cytosol]
   Genes: SLC15A1 or SLC15A2

3260. Transport of Leutyrtyr, Extracellular
   H+ [extracellular] + Leucyl-Tyrosyl-Tyrosine [extracellular] <=> H+ [cytosol] + Leucyl-Tyrosyl-Tyrosine [cytosol]
   Genes: SLC15A1 or SLC15A2

3261. Transport of LeuVal, Extracellular
   H+ [extracellular] + Leucyl-Valine [extracellular] <=> H+ [cytosol] + Leucyl-Valine [cytosol]
   Genes: SLC15A1 or SLC15A2

3262. Transport of LysArgLeu, Extracellular
   H+ [extracellular] + Lysyl-Arginyl-Leucine [extracellular] <=> H+ [cytosol] + Lysyl-Arginyl-Leucine [cytosol]
   Genes: SLC15A1 or SLC15A2

3263. Transport of LysCysHis, Extracellular
   H+ [extracellular] + Lysyl-Cysteinyl-Histidine [extracellular] <=> H+ [cytosol] + Lysyl-Cysteinyl-Histidine [cytosol]
   Genes: SLC15A1 or SLC15A2

3264. Transport of LysGlnPhe, Extracellular
   H+ [extracellular] + Lysyl-Glutaminyl-Phenylalanine [extracellular] <=> H+ [cytosol] + Lysyl-Glutaminyl-Phenylalanine [cytosol]
   Genes: SLC15A1 or SLC15A2

3265. Transport of LysGluGlu, Extracellular
   H+ [extracellular] + Lysyl-Glutamyl-Glutamate [extracellular] <=> H+ [cytosol] + Lysyl-Glutamyl-Glutamate [cytosol]
   Genes: SLC15A1 or SLC15A2

3266. Transport of LysLysLys, Extracellular
   H+ [extracellular] + Lysyl-Lysyl-Lysine [extracellular] <=> H+ [cytosol] + Lysyl-Lysyl-Lysine [cytosol]
   Genes: SLC15A1 or SLC15A2

3267. Transport of LysPheIle, Extracellular
   H+ [extracellular] + Lysyl-Phenylalanyl-Isoleucine [extracellular] <=> H+ [cytosol] + Lysyl-Phenylalanyl-Isoleucine [cytosol]
   Genes: SLC15A1 or SLC15A2

3268. Transport of LysTrpArg, Extracellular
   H+ [extracellular] + Lysyl-Tryptophanyl-Arginine [extracellular] <=> H+ [cytosol] + Lysyl-Tryptophanyl-Arginine [cytosol]
   Genes: SLC15A1 or SLC15A2

3269. Transport of LystyrIle, Extracellular
   H+ [extracellular] + Lysyl-Tyrosyl-Isoleucine [extracellular] <=> H+ [cytosol] + Lysyl-Tyrosyl-Isoleucine [cytosol]
   Genes: SLC15A1 or SLC15A2

3270. Transport of LysValPhe, Extracellular
   H+ [extracellular] + Lysyl-Valyl-Phenylalanine [extracellular] <=> H+ [cytosol] + Lysyl-Valyl-Phenylalanine [cytosol]
   Genes: SLC15A1 or SLC15A2

3271. Transport of LysValTrp, Extracellular
   H+ [extracellular] + Lysyl-Valyl-Tryptophan [extracellular] <=> H+ [cytosol] + Lysyl-Valyl-Tryptophan [cytosol]
   Genes: SLC15A1 or SLC15A2

3272. Transport of MetArgLeu, Extracellular
   H+ [extracellular] + Methionyl-Arginyl-Leucine [extracellular] <=> H+ [cytosol] + Methionyl-Arginyl-Leucine [cytosol]
   Genes: SLC15A1 or SLC15A2

3273. Transport of MetAsntyr, Extracellular
   H+ [extracellular] + Methionyl-Asparaginyl-Tyrosine [extracellular] <=> H+ [cytosol] + Methionyl-Asparaginyl-Tyrosine [cytosol]
   Genes: SLC15A1 or SLC15A2

3274. Transport of MetGlntyr, Extracellular
   H+ [extracellular] + Methionyl-Glutaminyl-Tyrosine [extracellular] <=> H+ [cytosol] + Methionyl-Glutaminyl-Tyrosine [cytosol]
   Genes: SLC15A1 or SLC15A2

3275. Transport of MetGlyArg, Extracellular
   H+ [extracellular] + Methionyl-Glycyl-Arginine [extracellular] <=> H+ [cytosol] + Methionyl-Glycyl-Arginine [cytosol]
   Genes: SLC15A1 or SLC15A2

3276. Transport of MetHisLys, Extracellular
   H+ [extracellular] + Methionyl-Histidyl-Lysine [extracellular] <=> H+ [cytosol] + Methionyl-Histidyl-Lysine [cytosol]
   Genes: SLC15A1 or SLC15A2

3277. Transport of MetMetIle, Extracellular
   H+ [extracellular] + Methionyl-Methionyl-Isoleucine [extracellular] <=> H+ [cytosol] + Methionyl-Methionyl-Isoleucine [cytosol]
   Genes: SLC15A1 or SLC15A2

3278. Transport of MetPheArg, Extracellular
   H+ [extracellular] + Methionyl-Phenylalanyl-Arginine [extracellular] <=> H+ [cytosol] + Methionyl-Phenylalanyl-Arginine [cytosol]
   Genes: SLC15A1 or SLC15A2

3279. Transport of MetTrpPhe, Extracellular
   H+ [extracellular] + Methionyl-Tryptophanyl-Phenylalanine [extracellular] <=> H+ [cytosol] + Methionyl-Tryptophanyl-Phenylalanine [cytosol]
   Genes: SLC15A1 or SLC15A2

3280. Transport of PheAsnMet, Extracellular
   H+ [extracellular] + Phenylalanyl-Asparaginyl-Methionine [extracellular] <=> H+ [cytosol] + Phenylalanyl-Asparaginyl-Methionine [cytosol]
   Genes: SLC15A1 or SLC15A2

3281. Transport of PheAsp, Extracellular
   H+ [extracellular] + Phenylalanyl-Aspartate [extracellular] <=> H+ [cytosol] + Phenylalanyl-Aspartate [cytosol]
   Genes: SLC15A1 or SLC15A2

3282. Transport of PheGlnPhe, Extracellular
   H+ [extracellular] + Phenylalanyl-Glutaminyl-Phenylalanine [extracellular] <=> H+ [cytosol] + Phenylalanyl-Glutaminyl-Phenylalanine [cytosol]
   Genes: SLC15A1 or SLC15A2

3283. Transport of PheLeu, Extracellular
   H+ [extracellular] + Phenylalanyl-Leucine [extracellular] <=> H+ [cytosol] + Phenylalanyl-Leucine [cytosol]
   Genes: SLC15A1 or SLC15A2

3284. Transport of PheLeuAsp, Extracellular
   H+ [extracellular] + Phenylalanyl-Leucyl-Aspartate [extracellular] <=> H+ [cytosol] + Phenylalanyl-Leucyl-Aspartate [cytosol]
   Genes: SLC15A1 or SLC15A2

3285. Transport of PheLeuHis, Extracellular
   H+ [extracellular] + Phenylalanyl-Leucyl-Histidine [extracellular] <=> H+ [cytosol] + Phenylalanyl-Leucyl-Histidine [cytosol]
   Genes: SLC15A1 or SLC15A2

3286. Transport of PheLysAla, Extracellular
   H+ [extracellular] + Phenylalanyl-Lysyl-Alanine [extracellular] <=> H+ [cytosol] + Phenylalanyl-Lysyl-Alanine [cytosol]
   Genes: SLC15A1 or SLC15A2

3287. Transport of PheLysPro, Extracellular
   H+ [extracellular] + Phenylalanyl-Lysyl-Proline [extracellular] <=> H+ [cytosol] + Phenylalanyl-Lysyl-Proline [cytosol]
   Genes: SLC15A1 or SLC15A2

3288. Transport of PhePhe, Extracellular
   H+ [extracellular] + Phenylalanyl-Phenylalanine [extracellular] <=> H+ [cytosol] + Phenylalanyl-Phenylalanine [cytosol]
   Genes: SLC15A1 or SLC15A2

3289. Transport of PhePheAsn, Extracellular
   H+ [extracellular] + Phenylalanyl-Phenylalaninyl-Asparagine [extracellular] <=> H+ [cytosol] + Phenylalanyl-Phenylalaninyl-Asparagine [cytosol]
   Genes: SLC15A1 or SLC15A2

3290. Transport of PhePheThr, Extracellular
   H+ [extracellular] + Phenylalanyl-Phenylalaninyl-Threonine [extracellular] <=> H+ [cytosol] + Phenylalanyl-Phenylalaninyl-Threonine [cytosol]
   Genes: SLC15A1 or SLC15A2

3291. Transport of PheProArg, Extracellular
   H+ [extracellular] + Phenylalanyl-Prolyl-Arginine [extracellular] <=> H+ [cytosol] + Phenylalanyl-Prolyl-Arginine [cytosol]
   Genes: SLC15A1 or SLC15A2

3292. Transport of PheSerTrp, Extracellular
   H+ [extracellular] + Phenylalanyl-Seryl-Tryptophan [extracellular] <=> H+ [cytosol] + Phenylalanyl-Seryl-Tryptophan [cytosol]
   Genes: SLC15A1 or SLC15A2

3293. Transport of PheThrLys, Extracellular
   H+ [extracellular] + Phenylalanyl-Threonyl-Lysine [extracellular] <=> H+ [cytosol] + Phenylalanyl-Threonyl-Lysine [cytosol]
   Genes: SLC15A1 or SLC15A2

3294. Transport of PheTrpLeu, Extracellular
   H+ [extracellular] + Phenylalanyl-Tryptophanyl-Leucine [extracellular] <=> H+ [cytosol] + Phenylalanyl-Tryptophanyl-Leucine [cytosol]
   Genes: SLC15A1 or SLC15A2

3295. Transport of Phetyr, Extracellular
   H+ [extracellular] + Phenylalanyl-Tyrosine [extracellular] <=> H+ [cytosol] + Phenylalanyl-Tyrosine [cytosol]
   Genes: SLC15A1 or SLC15A2

3296. Transport of PhetyrGln, Extracellular
   H+ [extracellular] + Phenylalanyl-Tyrosinyl-Glutamine [extracellular] <=> H+ [cytosol] + Phenylalanyl-Tyrosinyl-Glutamine [cytosol]
   Genes: SLC15A1 or SLC15A2

3297. Transport of PhetyrLys, Extracellular
   H+ [extracellular] + Phenylalanyl-Tyrosinyl-Lysine [extracellular] <=> H+ [cytosol] + Phenylalanyl-Tyrosinyl-Lysine [cytosol]
   Genes: SLC15A1 or SLC15A2

3298. Transport of ProArgAsp, Extracellular
   H+ [extracellular] + Prolyl-Arginyl-Aspartate [extracellular] <=> H+ [cytosol] + Prolyl-Arginyl-Aspartate [cytosol]
   Genes: SLC15A1 or SLC15A2

3299. Transport of ProArgCys, Extracellular
   H+ [extracellular] + Prolyl-Arginyl-Cysteine [extracellular] <=> H+ [cytosol] + Prolyl-Arginyl-Cysteine [cytosol]
   Genes: SLC15A1 or SLC15A2

3300. Transport of ProAsnCys, Extracellular
   H+ [extracellular] + Prolyl-Asparaginyl-Cysteine [extracellular] <=> H+ [cytosol] + Prolyl-Asparaginyl-Cysteine [cytosol]
   Genes: SLC15A1 or SLC15A2

3301. Transport of ProCys, Extracellular
   H+ [extracellular] + Prolyl-Cysteine [extracellular] <=> H+ [cytosol] + Prolyl-Cysteine [cytosol]
   Genes: SLC15A1 or SLC15A2

3302. Transport of ProGlnPro, Extracellular
   H+ [extracellular] + Prolyl-Glutaminyl-Proline [extracellular] <=> H+ [cytosol] + Prolyl-Glutaminyl-Proline [cytosol]
   Genes: SLC15A1 or SLC15A2

3303. Transport of ProGluLys, Extracellular
   H+ [extracellular] + Prolyl-Glutamatsyl-Lysine [extracellular] <=> H+ [cytosol] + Prolyl-Glutamatsyl-Lysine [cytosol]
   Genes: SLC15A1 or SLC15A2

3304. Transport of ProHis, Extracellular
   H+ [extracellular] + Prolyl-Histidine [extracellular] <=> H+ [cytosol] + Prolyl-Histidine [cytosol]
   Genes: SLC15A1 or SLC15A2

3305. Transport of ProHistyr, Extracellular
   H+ [extracellular] + Prolyl-Histidyl-Tyrosine [extracellular] <=> H+ [cytosol] + Prolyl-Histidyl-Tyrosine [cytosol]
   Genes: SLC15A1 or SLC15A2

3306. Transport of ProLeuArg, Extracellular
   H+ [extracellular] + Prolyl-Leucyl-Arginine [extracellular] <=> H+ [cytosol] + Prolyl-Leucyl-Arginine [cytosol]
   Genes: SLC15A1 or SLC15A2

3307. Transport of ProLysPro, Extracellular
   H+ [extracellular] + Prolyl-Lysyl-Proline [extracellular] <=> H+ [cytosol] + Prolyl-Lysyl-Proline [cytosol]
   Genes: SLC15A1 or SLC15A2

3308. Transport of ProPhe, Extracellular
   H+ [extracellular] + Prolyl-Phenylalanine [extracellular] <=> H+ [cytosol] + Prolyl-Phenylalanine [cytosol]
   Genes: SLC15A1 or SLC15A2

3309. Transport of ProProArg, Extracellular
   H+ [extracellular] + Prolyl-Prolyl-Arginine [extracellular] <=> H+ [cytosol] + Prolyl-Prolyl-Arginine [cytosol]
   Genes: SLC15A1 or SLC15A2

3310. Transport of ProProPro, Extracellular
   H+ [extracellular] + Prolyl-Prolyl-Proline [extracellular] <=> H+ [cytosol] + Prolyl-Prolyl-Proline [cytosol]
   Genes: SLC15A1 or SLC15A2

3311. Transport of ProTrpLys, Extracellular
   H+ [extracellular] + Prolyl-Tryptophanyl-Lysine [extracellular] <=> H+ [cytosol] + Prolyl-Tryptophanyl-Lysine [cytosol]
   Genes: SLC15A1 or SLC15A2

3312. Transport of ProTrpThr, Extracellular
   H+ [extracellular] + Prolyl-Tryptophanyl-Threonine [extracellular] <=> H+ [cytosol] + Prolyl-Tryptophanyl-Threonine [cytosol]
   Genes: SLC15A1 or SLC15A2

3313. Transport of ProValGln, Extracellular
   H+ [extracellular] + Prolyl-Valyl-Glutamine [extracellular] <=> H+ [cytosol] + Prolyl-Valyl-Glutamine [cytosol]
   Genes: SLC15A1 or SLC15A2

3314. Transport of SerArgAla, Extracellular
   H+ [extracellular] + Seryl-Arginyl-Alanine [extracellular] <=> H+ [cytosol] + Seryl-Arginyl-Alanine [cytosol]
   Genes: SLC15A1 or SLC15A2

3315. Transport of SerArgTrp, Extracellular
   H+ [extracellular] + Seryl-Arginyl-Tryptophan [extracellular] <=> H+ [cytosol] + Seryl-Arginyl-Tryptophan [cytosol]
   Genes: SLC15A1 or SLC15A2

3316. Transport of SerCysArg, Extracellular
   H+ [extracellular] + Seryl-Cysteinyl-Arginine [extracellular] <=> H+ [cytosol] + Seryl-Cysteinyl-Arginine [cytosol]
   Genes: SLC15A1 or SLC15A2

3317. Transport of SerGlyGlu, Extracellular
   H+ [extracellular] + Seryl-Glycyl-Glutamate [extracellular] <=> H+ [cytosol] + Seryl-Glycyl-Glutamate [cytosol]
   Genes: SLC15A1 or SLC15A2

3318. Transport of SerLysHis, Extracellular
   H+ [extracellular] + Seryl-Lysyl-Histidine [extracellular] <=> H+ [cytosol] + Seryl-Lysyl-Histidine [cytosol]
   Genes: SLC15A1 or SLC15A2

3319. Transport of SerPheLys, Extracellular
   H+ [extracellular] + Seryl-Phenylalanyl-Lysine [extracellular] <=> H+ [cytosol] + Seryl-Phenylalanyl-Lysine [cytosol]
   Genes: SLC15A1 or SLC15A2

3320. Transport of SerTrpHis, Extracellular
   H+ [extracellular] + Seryl-Tryptophanyl-Histidine [extracellular] <=> H+ [cytosol] + Seryl-Tryptophanyl-Histidine [cytosol]
   Genes: SLC15A1 or SLC15A2

3321. Transport of ThrArgtyr, Extracellular
   H+ [extracellular] + Threonyl-Arginyl-Tyrosine [extracellular] <=> H+ [cytosol] + Threonyl-Arginyl-Tyrosine [cytosol]
   Genes: SLC15A1 or SLC15A2

3322. Transport of ThrAsntyr, Extracellular
   H+ [extracellular] + Threonyl-Asparaginyl-Tyrosine [extracellular] <=> H+ [cytosol] + Threonyl-Asparaginyl-Tyrosine [cytosol]
   Genes: SLC15A1 or SLC15A2

3323. Transport of ThrGlnGlu, Extracellular
   H+ [extracellular] + Threonyl-Glutaminyl-Glutamate [extracellular] <=> H+ [cytosol] + Threonyl-Glutaminyl-Glutamate [cytosol]
   Genes: SLC15A1 or SLC15A2

3324. Transport of ThrGlntyr, Extracellular
   H+ [extracellular] + Threonyl-Glutaminyl-Tyrosine [extracellular] <=> H+ [cytosol] + Threonyl-Glutaminyl-Tyrosine [cytosol]
   Genes: SLC15A1 or SLC15A2

3325. Transport of ThrHisHis, Extracellular
   H+ [extracellular] + Threonyl-Histidinyl-Histidine [extracellular] <=> H+ [cytosol] + Threonyl-Histidinyl-Histidine [cytosol]
   Genes: SLC15A1 or SLC15A2

3326. Transport of ThrIleArg, Extracellular
   H+ [extracellular] + Threonyl-Isoleucyl-Arginine [extracellular] <=> H+ [cytosol] + Threonyl-Isoleucyl-Arginine [cytosol]
   Genes: SLC15A1 or SLC15A2

3327. Transport of ThrMetArg, Extracellular
   H+ [extracellular] + Threonyl-Methionyl-Arginine [extracellular] <=> H+ [cytosol] + Threonyl-Methionyl-Arginine [cytosol]
   Genes: SLC15A1 or SLC15A2

3328. Transport of ThrPheArg, Extracellular
   H+ [extracellular] + Threonyl-Phenylalanyl-Arginine [extracellular] <=> H+ [cytosol] + Threonyl-Phenylalanyl-Arginine [cytosol]
   Genes: SLC15A1 or SLC15A2

3329. Transport of ThrSerArg, Extracellular
   H+ [extracellular] + Threonyl-Seryl-Arginine [extracellular] <=> H+ [cytosol] + Threonyl-Seryl-Arginine [cytosol]
   Genes: SLC15A1 or SLC15A2

3330. Transport of ThrThrArg, Extracellular
   H+ [extracellular] + Threonyl-Threonyl-Arginine [extracellular] <=> H+ [cytosol] + Threonyl-Threonyl-Arginine [cytosol]
   Genes: SLC15A1 or SLC15A2

3331. Transport of ThrtyrMet, Extracellular
   H+ [extracellular] + Threonyl-Tyrosyl-Methionine [extracellular] <=> H+ [cytosol] + Threonyl-Tyrosyl-Methionine [cytosol]
   Genes: SLC15A1 or SLC15A2

3332. Transport of TrpAlaPro, Extracellular
   H+ [extracellular] + Tryptophanyl-Alanyl-Proline [extracellular] <=> H+ [cytosol] + Tryptophanyl-Alanyl-Proline [cytosol]
   Genes: SLC15A1 or SLC15A2

3333. Transport of TrpArgAla, Extracellular
   H+ [extracellular] + Tryptophanyl-Arginyl-Alanine [extracellular] <=> H+ [cytosol] + Tryptophanyl-Arginyl-Alanine [cytosol]
   Genes: SLC15A1 or SLC15A2

3334. Transport of TrpAspAsp, Extracellular
   H+ [extracellular] + Tryptophanyl-Aspartyl-Aspartate [extracellular] <=> H+ [cytosol] + Tryptophanyl-Aspartyl-Aspartate [cytosol]
   Genes: SLC15A1 or SLC15A2

3335. Transport of TrpGlnGln, Extracellular
   H+ [extracellular] + Tryptophanyl-Glutaminyl-Glutamine [extracellular] <=> H+ [cytosol] + Tryptophanyl-Glutaminyl-Glutamine [cytosol]
   Genes: SLC15A1 or SLC15A2

3336. Transport of TrpGluGly, Extracellular
   H+ [extracellular] + Tryptophanyl-Glutamyl-Glycine [extracellular] <=> H+ [cytosol] + Tryptophanyl-Glutamyl-Glycine [cytosol]
   Genes: SLC15A1 or SLC15A2

3337. Transport of TrpGluLeu, Extracellular
   H+ [extracellular] + Tryptophanyl-Glutamyl-Leucine [extracellular] <=> H+ [cytosol] + Tryptophanyl-Glutamyl-Leucine [cytosol]
   Genes: SLC15A1 or SLC15A2

3338. Transport of TrpGluPro, Extracellular
   H+ [extracellular] + Tryptophanyl-Glutamyl-Proline [extracellular] <=> H+ [cytosol] + Tryptophanyl-Glutamyl-Proline [cytosol]
   Genes: SLC15A1 or SLC15A2

3339. Transport of TrpGlutyr, Extracellular
   H+ [extracellular] + Tryptophanyl-Glutamyl-Tyrosine [extracellular] <=> H+ [cytosol] + Tryptophanyl-Glutamyl-Tyrosine [cytosol]
   Genes: SLC15A1 or SLC15A2

3340. Transport of TrpGlyLeu, Extracellular
   H+ [extracellular] + Tryptophanyl-Glycyl-Leucine [extracellular] <=> H+ [cytosol] + Tryptophanyl-Glycyl-Leucine [cytosol]
   Genes: SLC15A1 or SLC15A2

3341. Transport of TrpGlyPhe, Extracellular
   H+ [extracellular] + Tryptophanyl-Glycyl-Phenylalanine [extracellular] <=> H+ [cytosol] + Tryptophanyl-Glycyl-Phenylalanine [cytosol]
   Genes: SLC15A1 or SLC15A2

3342. Transport of TrpGlyVal, Extracellular
   H+ [extracellular] + Tryptophanyl-Glycyl-Valine [extracellular] <=> H+ [cytosol] + Tryptophanyl-Glycyl-Valine [cytosol]
   Genes: SLC15A1 or SLC15A2

3343. Transport of TrpHisMet, Extracellular
   H+ [extracellular] + Tryptophanyl-Histidyl-Methionine [extracellular] <=> H+ [cytosol] + Tryptophanyl-Histidyl-Methionine [cytosol]
   Genes: SLC15A1 or SLC15A2

3344. Transport of TrpIleLys, Extracellular
   H+ [extracellular] + Tryptophanyl-Isoleucyl-Lysine [extracellular] <=> H+ [cytosol] + Tryptophanyl-Isoleucyl-Lysine [cytosol]
   Genes: SLC15A1 or SLC15A2

3345. Transport of TrpIleTrp, Extracellular
   H+ [extracellular] + Tryptophanyl-Isoleucyl-Tryptophan [extracellular] <=> H+ [cytosol] + Tryptophanyl-Isoleucyl-Tryptophan [cytosol]
   Genes: SLC15A1 or SLC15A2

3346. Transport of TrpLeuVal, Extracellular
   H+ [extracellular] + Tryptophanyl-Leucyl-Valine [extracellular] <=> H+ [cytosol] + Tryptophanyl-Leucyl-Valine [cytosol]
   Genes: SLC15A1 or SLC15A2

3347. Transport of TrpLys, Extracellular
   H+ [extracellular] + Tryptophanyl-Lysine [extracellular] <=> H+ [cytosol] + Tryptophanyl-Lysine [cytosol]
   Genes: SLC15A1 or SLC15A2

3348. Transport of TrpMetArg, Extracellular
   H+ [extracellular] + Tryptophanyl-Methionyl-Arginine [extracellular] <=> H+ [cytosol] + Tryptophanyl-Methionyl-Arginine [cytosol]
   Genes: SLC15A1 or SLC15A2

3349. Transport of TrpMetVal, Extracellular
   H+ [extracellular] + Tryptophanyl-Methionyl-Valine [extracellular] <=> H+ [cytosol] + Tryptophanyl-Methionyl-Valine [cytosol]
   Genes: SLC15A1 or SLC15A2

3350. Transport of TrpPhe, Extracellular
   H+ [extracellular] + Tryptophanyl-Phenylalanine [extracellular] <=> H+ [cytosol] + Tryptophanyl-Phenylalanine [cytosol]
   Genes: SLC15A1 or SLC15A2

3351. Transport of TrpProGly, Extracellular
   H+ [extracellular] + Tryptophanyl-Prolyl-Glycine [extracellular] <=> H+ [cytosol] + Tryptophanyl-Prolyl-Glycine [cytosol]
   Genes: SLC15A1 or SLC15A2

3352. Transport of TrpProLeu, Extracellular
   H+ [extracellular] + Tryptophanyl-Prolyl-Leucine [extracellular] <=> H+ [cytosol] + Tryptophanyl-Prolyl-Leucine [cytosol]
   Genes: SLC15A1 or SLC15A2

3353. Transport of TrpProVal, Extracellular
   H+ [extracellular] + Tryptophanyl-Prolyl-Valine [extracellular] <=> H+ [cytosol] + Tryptophanyl-Prolyl-Valine [cytosol]
   Genes: SLC15A1 or SLC15A2

3354. Transport of TrpSertyr, Extracellular
   H+ [extracellular] + Tryptophanyl-Seryl-Tyrosine [extracellular] <=> H+ [cytosol] + Tryptophanyl-Seryl-Tyrosine [cytosol]
   Genes: SLC15A1 or SLC15A2

3355. Transport of TrpThrGlu, Extracellular
   H+ [extracellular] + Tryptophanyl-Threonyl-Glutamate [extracellular] <=> H+ [cytosol] + Tryptophanyl-Threonyl-Glutamate [cytosol]
   Genes: SLC15A1 or SLC15A2

3356. Transport of TrpThrIle, Extracellular
   H+ [extracellular] + Tryptophanyl-Threonyl-Isoleucine [extracellular] <=> H+ [cytosol] + Tryptophanyl-Threonyl-Isoleucine [cytosol]
   Genes: SLC15A1 or SLC15A2

3357. Transport of TrpThrtyr, Extracellular
   H+ [extracellular] + Tryptophanyl-Threonyl-Tyrosine [extracellular] <=> H+ [cytosol] + Tryptophanyl-Threonyl-Tyrosine [cytosol]
   Genes: SLC15A1 or SLC15A2

3358. Transport of TrptyrGln, Extracellular
   H+ [extracellular] + Tryptophanyl-Tyrosyl-Glutamine [extracellular] <=> H+ [cytosol] + Tryptophanyl-Tyrosyl-Glutamine [cytosol]
   Genes: SLC15A1 or SLC15A2

3359. Transport of Trptyrtyr, Extracellular
   H+ [extracellular] + Tryptophanyl-Tyrosyl-Tyrosine [extracellular] <=> H+ [cytosol] + Tryptophanyl-Tyrosyl-Tyrosine [cytosol]
   Genes: SLC15A1 or SLC15A2

3360. Transport of TrpValAsp, Extracellular
   H+ [extracellular] + Tryptophanyl-Valyl-Aspartate [extracellular] <=> H+ [cytosol] + Tryptophanyl-Valyl-Aspartate [cytosol]
   Genes: SLC15A1 or SLC15A2

3361. Transport of TyrAla, Extracellular
   H+ [extracellular] + Tyrosyl-Alanine [extracellular] <=> H+ [cytosol] + Tyrosyl-Alanine [cytosol]
   Genes: SLC15A1 or SLC15A2

3362. Transport of TyrAlaPhe, Extracellular
   H+ [extracellular] + Tyrosyl-Alaninyl-Phenylalanine [extracellular] <=> H+ [cytosol] + Tyrosyl-Alaninyl-Phenylalanine [cytosol]
   Genes: SLC15A1 or SLC15A2

3363. Transport of TyrArgGlu, Extracellular
   H+ [extracellular] + Tyrosyl-Arginyl-Glutamate [extracellular] <=> H+ [cytosol] + Tyrosyl-Arginyl-Glutamate [cytosol]
   Genes: SLC15A1 or SLC15A2

3364. Transport of TyrArgSer, Extracellular
   H+ [extracellular] + Tyrosyl-Arginyl-Serine [extracellular] <=> H+ [cytosol] + Tyrosyl-Arginyl-Serine [cytosol]
   Genes: SLC15A1 or SLC15A2

3365. Transport of TyrAspArg, Extracellular
   H+ [extracellular] + Tyrosyl-Aspartyl-Arginine [extracellular] <=> H+ [cytosol] + Tyrosyl-Aspartyl-Arginine [cytosol]
   Genes: SLC15A1 or SLC15A2

3366. Transport of TyrCysGly, Extracellular
   H+ [extracellular] + Tyrosyl-Cysteinyl-Glycine [extracellular] <=> H+ [cytosol] + Tyrosyl-Cysteinyl-Glycine [cytosol]
   Genes: SLC15A1 or SLC15A2

3367. Transport of TyrCysThr, Extracellular
   H+ [extracellular] + Tyrosyl-Cysteinyl-Threonine [extracellular] <=> H+ [cytosol] + Tyrosyl-Cysteinyl-Threonine [cytosol]
   Genes: SLC15A1 or SLC15A2

3368. Transport of TyrGlu, Extracellular
   H+ [extracellular] + Tyrosyl-Glutamate [extracellular] <=> H+ [cytosol] + Tyrosyl-Glutamate [cytosol]
   Genes: SLC15A1 or SLC15A2

3369. Transport of TyrLeuArg, Extracellular
   H+ [extracellular] + Tyrosyl-Leucyl-Arginine [extracellular] <=> H+ [cytosol] + Tyrosyl-Leucyl-Arginine [cytosol]
   Genes: SLC15A1 or SLC15A2

3370. Transport of TyrPhetyr, Extracellular
   H+ [extracellular] + Tyrosyl-Phenylalanyl-Tyrosine [extracellular] <=> H+ [cytosol] + Tyrosyl-Phenylalanyl-Tyrosine [cytosol]
   Genes: SLC15A1 or SLC15A2

3371. Transport of TyrThr, Extracellular
   H+ [extracellular] + Tyrosyl-Threonine [extracellular] <=> H+ [cytosol] + Tyrosyl-Threonine [cytosol]
   Genes: SLC15A1 or SLC15A2

3372. Transport of TyrTrpPhe, Extracellular
   H+ [extracellular] + Tyrosyl-Tryptophanyl-Phenylalanine [extracellular] <=> H+ [cytosol] + Tyrosyl-Tryptophanyl-Phenylalanine [cytosol]
   Genes: SLC15A1 or SLC15A2

3373. Transport of Tyrtyr, Extracellular
   H+ [extracellular] + Tyrosyl-Tyrosine [extracellular] <=> H+ [cytosol] + Tyrosyl-Tyrosine [cytosol]
   Genes: SLC15A1 or SLC15A2

3374. Transport of TyrValMet, Extracellular
   H+ [extracellular] + Tyrosyl-Valyl-Methionine [extracellular] <=> H+ [cytosol] + Tyrosyl-Valyl-Methionine [cytosol]
   Genes: SLC15A1 or SLC15A2

3375. Transport of ValArgGly, Extracellular
   H+ [extracellular] + Valyl-Arginyl-Glycine [extracellular] <=> H+ [cytosol] + Valyl-Arginyl-Glycine [cytosol]
   Genes: SLC15A1 or SLC15A2

3376. Transport of ValHisAsn, Extracellular
   H+ [extracellular] + Valyl-Histidyl-Asparagine [extracellular] <=> H+ [cytosol] + Valyl-Histidyl-Asparagine [cytosol]
   Genes: SLC15A1 or SLC15A2

3377. Transport of ValLeuPhe, Extracellular
   H+ [extracellular] + Valyl-Leucyl-Phenylalanine [extracellular] <=> H+ [cytosol] + Valyl-Leucyl-Phenylalanine [cytosol]
   Genes: SLC15A1 or SLC15A2

3378. Transport of ValLystyr, Extracellular
   H+ [extracellular] + Valyl-Lysyl-Tyrosine [extracellular] <=> H+ [cytosol] + Valyl-Lysyl-Tyrosine [cytosol]
   Genes: SLC15A1 or SLC15A2

3379. Transport of ValPheArg, Extracellular
   H+ [extracellular] + Valyl-Phenylalanyl-Arginine [extracellular] <=> H+ [cytosol] + Valyl-Phenylalanyl-Arginine [cytosol]
   Genes: SLC15A1 or SLC15A2

3380. Transport of ValProTrp, Extracellular
   H+ [extracellular] + Valyl-Prolyl-Tryptophan [extracellular] <=> H+ [cytosol] + Valyl-Prolyl-Tryptophan [cytosol]
   Genes: SLC15A1 or SLC15A2

3381. Transport of ValSerArg, Extracellular
   H+ [extracellular] + Valyl-Seryl-Arginine [extracellular] <=> H+ [cytosol] + Valyl-Seryl-Arginine [cytosol]
   Genes: SLC15A1 or SLC15A2

3382. Transport of ValTrpPhe, Extracellular
   H+ [extracellular] + Valyl-Tryptophanyl-Phenylalanine [extracellular] <=> H+ [cytosol] + Valyl-Tryptophanyl-Phenylalanine [cytosol]
   Genes: SLC15A1 or SLC15A2

3383. Transport of ValTrpVal, Extracellular
   H+ [extracellular] + Valyl-Tryptophanyl-Valine [extracellular] <=> H+ [cytosol] + Valyl-Tryptophanyl-Valine [cytosol]
   Genes: SLC15A1 or SLC15A2

3384. Transport of ValVal, Extracellular
   H+ [extracellular] + Valyl-Valine [extracellular] <=> H+ [cytosol] + Valyl-Valine [cytosol]
   Genes: SLC15A1 or SLC15A2

3385. Transport of TrpGlyAsp, Extracellular
   H+ [extracellular] + Tryptophanyl-Glycyl-Aspartate [extracellular] <=> H+ [cytosol] + Tryptophanyl-Glycyl-Aspartate [cytosol]
   Genes: SLC15A1 or SLC15A2

3386. Transport of 2-Palmitoylglycerophosphocholine
   2-Palmitoylglycerophosphocholine [extracellular] <=> 2-Palmitoylglycerophosphocholine [cytosol]

3387. Transport of 1-Gamma-Linolenoyl-Cholesterol, Cholesterol-Ester (18:3, Delta 6, 9, 12)
   1-Gamma-Linolenoyl-Cholesterol, Cholesterol-Ester (18:3, Delta 6, 9, 12) [extracellular] <=> 1-Gamma-Linolenoyl-Cholesterol, Cholesterol-Ester (18:3, Delta 6, 9, 12) [cytosol]

3388. Intracellular Transport of 1-Gamma-Linolenoyl-Cholesterol, Cholesterol-Ester (18:3, Delta 6, 9, 12)
   1-Gamma-Linolenoyl-Cholesterol, Cholesterol-Ester (18:3, Delta 6, 9, 12) [cytosol] <=> 1-Gamma-Linolenoyl-Cholesterol, Cholesterol-Ester (18:3, Delta 6, 9, 12) [lysosome]

3389. Transport of 1-Gamma-Linolenoyl-Cholesterol, Cholesterol-Ester (18:2, Delta 9, 12)
   1-Linoleoyl-Cholesterol, Cholesterol-Ester (18:2, Delta 9, 12) [extracellular] <=> 1-Linoleoyl-Cholesterol, Cholesterol-Ester (18:2, Delta 9, 12) [cytosol]

3390. Intracellular Transport of 1-Linoleoyl-Cholesterol, Cholesterol-Ester (18:2, Delta 9, 12)
   1-Linoleoyl-Cholesterol, Cholesterol-Ester (18:2, Delta 9, 12) [cytosol] <=> 1-Linoleoyl-Cholesterol, Cholesterol-Ester (18:2, Delta 9, 12) [lysosome]

3391. Transport of 1-Vaccenoyl-Cholesterol, Cholesterol-Ester (18:1, Delta 11)
   1-Vaccenoyl-Cholesterol, Cholesterol-Ester (18:1, Delta 11) [extracellular] <=> 1-Vaccenoyl-Cholesterol, Cholesterol-Ester (18:1, Delta 11) [cytosol]

3392. Intracellular Transport of 1-Vaccenoyl-Cholesterol, Cholesterol-Ester (18:1, Delta 11)
   1-Vaccenoyl-Cholesterol, Cholesterol-Ester (18:1, Delta 11) [cytosol] <=> 1-Vaccenoyl-Cholesterol, Cholesterol-Ester (18:1, Delta 11) [lysosome]

3393. Transport of 1-Timnodnoyl-Cholesterol, Cholesterol-Ester (20:5, Delta 5, 8, 11, 14, 17)
   1-Timnodnoyl-Cholesterol, Cholesterol-Ester (20:5, Delta 5,8,11,14,17) [extracellular] <=> 1-Timnodnoyl-Cholesterol, Cholesterol-Ester (20:5, Delta 5,8,11,14,17) [cytosol]

3394. Intracellular Transport of 1-Timnodnoyl-Cholesterol, Cholesterol-Ester (20:5, Delta 5, 8, 11, 14, 17)
   1-Timnodnoyl-Cholesterol, Cholesterol-Ester (20:5, Delta 5,8,11,14,17) [cytosol] <=> 1-Timnodnoyl-Cholesterol, Cholesterol-Ester (20:5, Delta 5,8,11,14,17) [lysosome]

3395. Transport of Cholesteryl Arachidonate, Cholesterol-Ester (20:4, Delta 5, 8, 11, 14)
   Cholesteryl Arachidonate, Cholesterol-Ester (20:4, Delta 5,8,11,14) [extracellular] <=> Cholesteryl Arachidonate, Cholesterol-Ester (20:4, Delta 5,8,11,14) [cytosol]

3396. Intracellular Transport of Cholesteryl Arachidonate, Cholesterol-Ester (20:4, Delta 5, 8, 11, 14)
   Cholesteryl Arachidonate, Cholesterol-Ester (20:4, Delta 5,8,11,14) [cytosol] <=> Cholesteryl Arachidonate, Cholesterol-Ester (20:4, Delta 5,8,11,14) [lysosome]

3397. Transport of Cholesteryl Docosahexanoate, Cholesterol-Ester (22:6, Delta 4, 7, 10, 13, 16, 19)
   Cholesteryl Docosahexanoate, Cholesterol-Ester (22:6, Delta 4,7,10,13,16,19) [extracellular] <=> Cholesteryl Docosahexanoate, Cholesterol-Ester (22:6, Delta 4,7,10,13,16,19) [cytosol]

3398. Intracellular Transport of Cholesteryl Docosahexanoate, Cholesterol-Ester (22:6, Delta 4, 7, 10, 13, 16, 19)
   Cholesteryl Docosahexanoate, Cholesterol-Ester (22:6, Delta 4,7,10,13,16,19) [cytosol] <=> Cholesteryl Docosahexanoate, Cholesterol-Ester (22:6, Delta 4,7,10,13,16,19) [lysosome]

3399. Transport of 1-Docosatetraenoyglycerophosphoethanolamine (22:4, Delta 7, 10, 13, 16)
   1-Docosatetraenoyglycerophosphoethanolamine (22:4, Delta 7, 10, 13, 16) [extracellular] <=> 1-Docosatetraenoyglycerophosphoethanolamine (22:4, Delta 7, 10, 13, 16) [cytosol]

3400. Transport of Lysopc A C26:1 (Delta 5)
   Lysopc A C26:1 (Delta 5) [extracellular] <=> Lysopc A C26:1 (Delta 5) [cytosol]

3401. Transport of Lysopc A C28:1 (Delta 5)
   Lysopc A C28:1 (Delta 5) [extracellular] <=> Lysopc A C28:1 (Delta 5) [cytosol]

3402. Transport of Lysopc A C28:0
   Lysopc A C28:0 [extracellular] <=> Lysopc A C28:0 [cytosol]

3403. Transport of 3-Hydroxy Butyryl Carnitine
   3-Hydroxy Butyryl Carnitine [extracellular] <=> 3-Hydroxy Butyryl Carnitine [cytosol]

3404. Transport of 3-Hydroxydodecanoylcarnitine
   3-Hydroxydodecanoylcarnitine [extracellular] <=> 3-Hydroxydodecanoylcarnitine [cytosol]

3405. Transport of 3-Hydroxydecanoylcarnitine
   3-Hydroxydecanoylcarnitine [extracellular] <=> 3-Hydroxydecanoylcarnitine [cytosol]

3406. Transport of 3-Hydroxyhexadecenoylcarnitine
   3-Hydroxyhexadecenoylcarnitine [extracellular] <=> 3-Hydroxyhexadecenoylcarnitine [cytosol]

3407. Transport of 3-Hydroxyhexadecanoylcarnitine
   3-Hydroxyhexadecanoylcarnitine [extracellular] <=> 3-Hydroxyhexadecanoylcarnitine [cytosol]

3408. Transport of 3-Hydroxy-Isovaleryl Carnitine
   3-Hydroxy-Isovaleryl Carnitine [extracellular] <=> 3-Hydroxy-Isovaleryl Carnitine [cytosol]

3409. Transport of 3-Hydroxyoctadecadienoylcarnitine
   3-Hydroxyoctadecadienoylcarnitine [extracellular] <=> 3-Hydroxyoctadecadienoylcarnitine [cytosol]

3410. Transport of 3-Hydroxyoctadecanoyl Carnitine
   3-Hydroxyoctadecanoyl Carnitine [extracellular] <=> 3-Hydroxyoctadecanoyl Carnitine [cytosol]

3411. Transport of 3-Hydroxy-Octadecenoyl Carnitine
   3-Hydroxy-Octadecenoyl Carnitine [extracellular] <=> 3-Hydroxy-Octadecenoyl Carnitine [cytosol]

3412. Transport of 3-Hydroxy-Tetradecanoyl Carnitine
   3-Hydroxy-Tetradecanoyl Carnitine [extracellular] <=> 3-Hydroxy-Tetradecanoyl Carnitine [cytosol]

3413. Transport of 3-Hydroxy Tetradecenoyl-7-Carnitine
   3-Hydroxy Tetradecenoyl-7-Carnitine [extracellular] <=> 3-Hydroxy Tetradecenoyl-7-Carnitine [cytosol]

3414. Transport of 3-Hydroxy Trans7, 10-Hexadecadienoyl Carnitine
   3-Hydroxy Trans7,10-Hexadecadienoyl Carnitine [extracellular] <=> 3-Hydroxy Trans7,10-Hexadecadienoyl Carnitine [cytosol]

3415. Transport of 3-Hydroxy Trans5, 8Tetradecadienoyl Carnitine
   3-Hydroxy Trans5,8Tetradecadienoyl Carnitine [extracellular] <=> 3-Hydroxy Trans5,8Tetradecadienoyl Carnitine [cytosol]

3416. Transport of Decenoyl Carnitine
   Decenoyl Carnitine [extracellular] <=> Decenoyl Carnitine [cytosol]

3417. Transport of Decanoyl Carnitine
   Decanoyl Carnitine [extracellular] <=> Decanoyl Carnitine [cytosol]

3418. Transport of Sebacoyl Carnitine
   Sebacoyl Carnitine [extracellular] <=> Sebacoyl Carnitine [cytosol]

3419. Transport of Dodecanedioyl Carnitine
   Dodecanedioyl Carnitine [extracellular] <=> Dodecanedioyl Carnitine [cytosol]

3420. Transport of Hexadecanedioic Acid Mono-L-Carnitine Ester
   Hexadecanedioic Acid Mono-L-Carnitine Ester [extracellular] <=> Hexadecanedioic Acid Mono-L-Carnitine Ester [cytosol]

3421. Transport of Malonyl Carnitine
   Malonyl Carnitine [extracellular] <=> Malonyl Carnitine [cytosol]

3422. Transport of Succinyl Carnitine
   Succinyl Carnitine [extracellular] <=> Succinyl Carnitine [cytosol]

3423. Transport of Tiglyl Carnitine
   Tiglyl Carnitine [extracellular] <=> Tiglyl Carnitine [cytosol]

3424. Transport of Glutaryl Carnitine
   Glutaryl Carnitine [extracellular] <=> Glutaryl Carnitine [cytosol]

3425. Transport of Adipoyl Carnitine
   Adipoyl Carnitine [extracellular] <=> Adipoyl Carnitine [cytosol]

3426. Transport of Octenoyl Carnitine
   Octenoyl Carnitine [extracellular] <=> Octenoyl Carnitine [cytosol]

3427. Transport of Octanoyl Carnitine
   L-octanoylcarnitine [extracellular] <=> L-octanoylcarnitine [cytosol]

3428. Transport of Suberyl Carnitine
   Suberyl Carnitine [extracellular] <=> Suberyl Carnitine [cytosol]

3429. Transport of Lauroyl Carnitine
   Lauroyl Carnitine [extracellular] <=> Lauroyl Carnitine [cytosol]

3430. Transport of Dodecenoyl Carnitine
   Dodecenoyl Carnitine [extracellular] <=> Dodecenoyl Carnitine [cytosol]

3431. Transport of Decadienoyl Carnitine
   Decadienoyl Carnitine [extracellular] <=> Decadienoyl Carnitine [cytosol]

3432. Transport of Isovaleryl Carnitine
   Isovaleryl Carnitine [extracellular] <=> Isovaleryl Carnitine [cytosol]

3433. Transport of Tetradecadienoyl Carnitine
   Tetradecadienoyl Carnitine [extracellular] <=> Tetradecadienoyl Carnitine [cytosol]

3434. Transport of Tetradecenoyl Carnitine
   Tetradecenoyl Carnitine [extracellular] <=> Tetradecenoyl Carnitine [cytosol]

3435. Intracellular Transport for Benzoyl-Glycine
   hippurate [mitochondria] <=> hippurate [cytosol]

3436. Transport of Hippurate (Benzoylglycine), Extracellular
   hippurate [cytosol] <=> hippurate [extracellular]

3437. Transport of Phenylacetylglycine, Mitochondrial
   Phenylacetylglycine [mitochondria] <=> Phenylacetylglycine [cytosol]

3438. Secretion of Phenylacetylglycine
   Phenylacetylglycine [cytosol] => Phenylacetylglycine [extracellular]
   Evidence: PMID 19072164

3439. Transport of Hexanoate (N-C6:0), Mitochondrial
   Hexanoate (N-C6:0) [mitochondria] <=> Hexanoate (N-C6:0) [cytosol]

3440. Transport of Hexanoate (N-C6:0), Peroxisome
   Hexanoate (N-C6:0) [peroxisome] <=> Hexanoate (N-C6:0) [cytosol]

3441. Transport of Hexanoate (N-C6:0), Extracellular
   Hexanoate (N-C6:0) [cytosol] <=> Hexanoate (N-C6:0) [extracellular]

3442. Transport of Homocystine
   L-Homocystine [cytosol] <=> L-Homocystine [extracellular]

3443. Transport of Phosphatidate, Mitochondrial, EC 3.2.1.18
   phosphatidate-LD-TAG pool [cytosol] <=> phosphatidate-LD-TAG pool [mitochondria]
   Evidence: PMID 22041191

3444. 3-Methoxytyramine Secretion via Secretory Vesicle (ATP Driven)
   3 3-methoxytyramine [cytosol] + 2 ATP [cytosol] + 2 H2O [cytosol] => 2 ADP [cytosol] + 2 H+ [cytosol] + 2 Pi [cytosol] + 3 3-methoxytyramine [extracellular]
   Evidence: PMID 21749716

3445. Homocysteine Transport, Extracellular
   homocysteine [extracellular] <=> homocysteine [cytosol]
   Evidence: PMID 21749716

3446. Proton Diffusion
   H+ [extracellular] <=> H+ [cytosol]
   Evidence: PMID 21749716

3447. Core4 (Mucin O-Glycan) Export
   core 4 [Golgi apparatus] => core 4 [extracellular]
   Evidence: PMID 25901891

3448. Core5 (Mucin O-Glycan) Export
   core 5 [Golgi apparatus] => core 5 [extracellular]
   Evidence: PMID 25901891

3449. Core7 (Mucin O-Glycan) Export
   core 7 [Golgi apparatus] => core 7 [extracellular]
   Evidence: PMID 25901891

3450. Core8 (Mucin O-Glycan) Export
   core 8 [Golgi apparatus] => core 8 [extracellular]
   Evidence: PMID 25901891

3451. Dst_Antigen (Mucin O-Glycan) Export
   disialyl-T antigen [Golgi apparatus] => disialyl-T antigen [extracellular]
   Evidence: PMID 25901891

3452. Galactosamine Import
   D-Galactosamine [extracellular] <=> D-Galactosamine [cytosol]
   Evidence: PMID 25901891

3453. Menaquinone Secretion/ Uptake (Menaquinone 10)
   Menaquinone-10 [cytosol] <=> Menaquinone-10 [extracellular]
   Evidence: PMID 25901891

3454. Menaquinone Secretion/ Uptake (Menaquinone 11)
   Menaquinone-11 [cytosol] <=> Menaquinone-11 [extracellular]
   Evidence: PMID 25901891

3455. Menaquinone Secretion/ Uptake (Menaquinone 7)
   Menaquinone-7 [cytosol] <=> Menaquinone-7 [extracellular]
   Evidence: PMID 25901891

3456. Menaquinone Secretion/ Uptake (Menaquinone 9)
   Menaquinone-9 [cytosol] <=> Menaquinone-9 [extracellular]
   Evidence: PMID 25901891